KBase model GCF_000025485.1: Ubiquinone and other terpenoid-quinone biosynthesis
Organism: Allochromatium vinosum DSM 180
17 reactions and 18 genes.
The model file names no subsystems; reactions are grouped by the subsystem or pathway that their identifiers have in BiGG, VMH, KEGG or MetaCyc, so a group may be only a fragment of its pathway.

reaction | equation | compartment | EC | gene rule | PMID
rxn00527_c0: L-Tyrosine:2-oxoglutarate aminotransferase | 2-Oxoglutarate + L-Tyrosine <-> L-Glutamate + p-hydroxyphenylpyruvate | cytosol | 2.6.1.1, 2.6.1.5, 2.6.1.57 | (ALVIN_RS01795 and ALVIN_RS11365) or (ALVIN_RS14125 and ALVIN_RS10385) | -
rxn00966_c0: chorismate pyruvate-lyase (4-hydroxybenzoate-forming) | Chorismate -> Pyruvate + 4-Hydroxybenzoate | cytosol | 4.1.3.40 | ALVIN_RS14815 | -
rxn05034_c0: solanesyl-diphosphate:4-hydroxybenzoate nonaprenyltransferase | 4-Hydroxybenzoate + Solanesyl diphosphate <-> PPi + H+ + Nonaprenyl-4-hydroxybenzoate | cytosol | 2.5.1.39 | ALVIN_RS02435 | -
rxn03893_c0: all-trans-octaprenyl-diphosphate:4-hydroxybenzoate 3-octaprenyltransferase | 4-Hydroxybenzoate + Farnesylfarnesylgeraniol -> PPi + H+ + 3-Octaprenyl-4-hydroxybenzoate | cytosol | 2.5.1.-, 2.5.1.39 | ALVIN_RS02435 | -
rxn03393_c0: 3-octaprenyl-4-hydroxybenzoate carboxy-lyase | H+ + 3-Octaprenyl-4-hydroxybenzoate -> CO2 + 2-Octaprenylphenol | cytosol | 4.1.1.- | ALVIN_RS01525 or ALVIN_RS05400 | -
rxn03394_c0: rxn03394 | NADPH + O2 + H+ + 2-Octaprenylphenol -> H2O + NADP + 2-Octaprenyl-6-hydroxyphenol | cytosol | 1.14.13.- | ALVIN_RS14835 | -
rxn03395_c0: S-adenosyl-L-methionine:3-(all-trans-octaprenyl)benzene-1,2-diol 2-O-methyltransferase | S-Adenosyl-L-methionine + 2-Octaprenyl-6-hydroxyphenol <-> S-Adenosyl-homocysteine + H+ + 2-Octaprenyl-6-methoxyphenol | cytosol | 2.1.1.222 | ALVIN_RS05520 and ALVIN_RS09905 and ALVIN_RS02875 | -
rxn11946_c0: 3-demethylubiquinone-9 3-o-methyltransferase | S-Adenosyl-L-methionine + 2-Octaprenyl-3-methyl-5-hydroxy-6-methoxy-1,4-benzoquinone <-> S-Adenosyl-homocysteine + H+ + Ubiquinone-8 | cytosol | 2.1.1.64 | ALVIN_RS09905 and ALVIN_RS05520 and ALVIN_RS02875 | -
rxn01258_c0: Chorismate hydroxymutase | Chorismate <-> Isochorismate | cytosol | 5.4.4.2, 5.4.99.6 | ALVIN_RS03120 or ALVIN_RS03120 | -
rxn11702_c0: 2-succinyl-5-enolpyruvyl-6-hydroxy-3-cyclohexene-1-carboxylate synthase | 2-Oxoglutarate + H+ + Isochorismate -> CO2 + 2-Succinyl-5-enolpyruvyl-6-hydroxy-3-cyclohexene-1-carboxylate | cytosol | 2.2.1.9 | ALVIN_RS03115 | -
rxn11703_c0: 2-succinyl-6-hydroxy-2,4-cyclohexadiene-1-carboxylate synthase | 2-Succinyl-5-enolpyruvyl-6-hydroxy-3-cyclohexene-1-carboxylate -> Pyruvate + SHCHC | cytosol | 4.2.99.20 | ALVIN_RS03795 | -
rxn02832_c0: (1R,6R)-6-hydroxy-2-succinylcyclohexa-2,4-diene-1-carboxylate hydrolyase (2-succinylbenzoate-forming) | SHCHC -> H2O + Succinylbenzoate | cytosol | 4.2.1.113 | ALVIN_RS03090 | -
rxn02831_c0: O-Succinylbenzoate:CoA ligase (AMP-forming) | ATP + CoA + Succinylbenzoate -> PPi + AMP + H+ + Succinylbenzoyl-CoA | cytosol | 6.2.1.26 | ALVIN_RS13130 | -
rxn02898_c0: O-Succinylbenzoyl-CoA 1,4-dihydroxy-2-naphthoate-lyase | Succinylbenzoyl-CoA -> CoA + 1-4-Dihydroxy-2-naphthoate | cytosol | 4.1.3.36 | ALVIN_RS03100 | -
rxn05024_c0: 4-(2-carboxyphenyl)-4-oxobutanoyl-CoA dehydratase (cyclizing) | H+ + Succinylbenzoyl-CoA -> H2O + 1,4-Dihydroxy-2-naphthoyl-CoA | cytosol | 4.1.3.36 | ALVIN_RS03100 | -
rxn03397_c0 | S-Adenosyl-L-methionine + 2-Octaprenyl-6-methoxy-1,4-benzoquinone -> S-Adenosyl-homocysteine + H+ + 2-Octaprenyl-3-methyl-6-methoxy-1,4-benzoquinone | cytosol | 2.1.1.201 | - | -
rxn04139_c0: 2-Octaprenyl-3-methyl-6-methoxy-1,4-benzoquinone ,NADPH2:oxygen oxidoreductase | NADPH + O2 + H+ + 2-Octaprenyl-3-methyl-6-methoxy-1,4-benzoquinone -> H2O + NADP + 2-Octaprenyl-3-methyl-5-hydroxy-6-methoxy-1,4-benzoquinone | cytosol | 1.14.13.- | - | -

Genes: ALVIN_RS03100, ALVIN_RS09905, ALVIN_RS05520, ALVIN_RS02875, ALVIN_RS02435, ALVIN_RS03795, ALVIN_RS01795, ALVIN_RS11365, ALVIN_RS14125, ALVIN_RS10385, ALVIN_RS14815, ALVIN_RS01525, ALVIN_RS05400, ALVIN_RS03115, ALVIN_RS14835, ALVIN_RS13130, ALVIN_RS03120, ALVIN_RS03090